Lactobacillus plantarum strain E2C2 (Tjmoutinho/Lactobacillus): Anthocyanin biosynthesis
Organism: Lactiplantibacillus plantarum
6 reactions and 1 gene.
The model file names no subsystems; reactions are grouped by the subsystem or pathway that their identifiers have in BiGG, VMH, KEGG or MetaCyc, so a group may be only a fragment of its pathway.

- 4-Coumaroyl-CoA + Pelargonin ⇌ CoA + Pelargonidin 3-O-beta-D-glucoside 5-O-(6-coumaroyl-beta-D-glucoside) in the cytosol. hydroxycinnamoyl-CoA:anthocyanidin 3,5-diglucoside 5-O-glucoside-6'''-O-hydroxycinnamoyltransferase (EC 2.3.1.153), encoded by 1590_._193_._peg_._539.
- Caffeoyl-CoA + Cyanin ⇌ CoA + Cyanidin 3-glucoside 5-caffeoylglucoside in the cytosol. hydroxycinnamoyl-CoA:anthocyanidin 3,5-diglucoside 5-O-glucoside-6'''-O-hydroxycinnamoyltransferase (EC 2.3.1.153), encoded by 1590_._193_._peg_._539.
- Caffeoyl-CoA + Delphin ⇌ CoA + Delphinidin 3-glucoside 5-caffoyl-glucoside in the cytosol. hydroxycinnamoyl-CoA:anthocyanidin 3,5-diglucoside 5-O-glucoside-6'''-O-hydroxycinnamoyltransferase (EC 2.3.1.153), encoded by 1590_._193_._peg_._539.
- 4-Coumaroyl-CoA + Delphin ⇌ CoA + Delphinidin 3-O-beta-D-glucoside 5-O-(6-coumaroyl-beta-D-glucoside) in the cytosol. hydroxycinnamoyl-CoA:anthocyanidin 3,5-diglucoside 5-O-glucoside-6'''-O-hydroxycinnamoyltransferase (EC 2.3.1.153), encoded by 1590_._193_._peg_._539.
- Caffeoyl-CoA + Pelargonin ⇌ CoA + Pelargonidin 3-glucoside 5-caffeoylglucoside in the cytosol. hydroxycinnamoyl-CoA:anthocyanidin 3,5-diglucoside 5-O-glucoside-6'''-O-hydroxycinnamoyltransferase (EC 2.3.1.153), encoded by 1590_._193_._peg_._539.
- 4-Coumaroyl-CoA + Cyanin ⇌ CoA + Cyanidin 3-O-beta-D-glucoside 5-O-(6-coumaroyl-beta-D-glucoside) in the cytosol. hydroxycinnamoyl-CoA:anthocyanidin 3,5-diglucoside 5-O-glucoside-6'''-O-hydroxycinnamoyltransferase (EC 2.3.1.153), encoded by 1590_._193_._peg_._539.